filtered-Reactions.tbl (DriesClose/Validation-PaRMMoSaHN): UDP-N-acetyl-D-glucosamine biosynthesis I
Organism: an organism or community that the file does not name
9 reactions and 4 genes.

1. D-glucose-6-phosphate aldose-ketose-isomerase (rxn00558_c0), EC 5.3.1.9
   D-glucose-6-phosphate <=> D-fructose-6-phosphate  (cytosol)
   Genes: MAHDIM_12300
   KEGG R00771; MetaNetX MNXR106678

2. L-glutamine:D-fructose-6-phosphate isomerase (deaminating) (rxn00555_c0), EC 2.6.1.16, 5.3.1.19
   L-Glutamine + D-fructose-6-phosphate <=> L-Glutamate + D-Glucosamine phosphate  (cytosol)
   Genes: MAHDIM_06085
   KEGG R00768; MetaNetX MNXR106675

3. L-glutamine:D-fructose-6-phosphate isomerase (deaminating) (rxn15064_c0), EC 2.6.1.16, 5.3.1.19
   L-Glutamine + 6-O-phosphonato-beta-D-fructofuranose <=> L-Glutamate + D-Glucosamine phosphate  (cytosol)
   Genes: MAHDIM_06085

4. D-Glucosamine 1-phosphate 1,6-phosphomutase (rxn01485_c0), EC 5.4.2.10
   D-Glucosamine1-phosphate <=> D-Glucosamine phosphate  (cytosol)
   Genes: MAHDIM_02760
   KEGG R02060; MetaNetX MNXR102526

5. beta-D-Glucose 6-phosphate ketol-isomerase (rxn02380_c0), EC 5.3.1.9
   beta-D-Glucose 6-phosphate <=> D-fructose-6-phosphate  (cytosol)
   Genes: MAHDIM_12300

6. alpha-D-Glucose 6-phosphate ketol-isomerase (rxn01977_c0), EC 5.3.1.9
   D-glucose-6-phosphate <=> beta-D-Glucose 6-phosphate  (cytosol)
   Genes: MAHDIM_12300

7. Acetyl-CoA:D-glucosamine-1-phosphate N-acetyltransferase (rxn03638_c0), EC 2.3.1.157
   Acetyl-CoA + D-Glucosamine1-phosphate => H+ + CoA + N-Acetyl-D-glucosamine1-phosphate  (cytosol)
   Genes: MAHDIM_10935

8. UTP:N-acetyl-alpha-D-glucosamine-1-phosphate uridylyltransferase (rxn00293_c0), EC 2.7.7.23
   UTP + N-Acetyl-D-glucosamine1-phosphate <=> PPi + UDP-N-acetylglucosamine  (cytosol)
   Genes: MAHDIM_10935

9. alpha-D-Glucose 6-phosphate ketol-isomerase (rxn15364_c0), EC 5.3.1.9
   6-O-phosphonato-alpha-D-glucopyranose <=> 6-O-phosphonato-beta-D-fructofuranose  (cytosol)
   Genes: MAHDIM_12300

Genes: MAHDIM_10935, MAHDIM_06085, MAHDIM_12300, MAHDIM_02760